One subsystem of SRR9206479.asm1 (Gibbons-Lab/2021_microbiome_course_data), a genome-scale metabolic model of an organism or community that the file does not name: 104 reactions and 55 genes.
The model file names no subsystems; reactions are grouped by the subsystem or pathway that their identifiers have in BiGG, VMH, KEGG or MetaCyc, so a group may be only a fragment of its pathway.

1. 3 methylbutanoic acid transport H symport
   3 methylbutanoic acid [cytosol] + H+ [cytosol] <=> 3 methylbutanoic acid [extracellular space] + H+ [extracellular space]

2. Trans-4-Hydroxy-L-proline transport (transport mechanism unknown - evidence from biolog data)
   Trans 4 Hydroxy L proline [extracellular space] <=> Trans 4 Hydroxy L proline [cytosol]

3. N-Acetyl-D-glucosamine transport via PEP:Pyr PTS
   N-Acetyl-D-glucosamine [extracellular space] + Phosphoenolpyruvate [cytosol] => N-Acetyl-D-glucosamine 6-phosphate [cytosol] + Pyruvate [cytosol]
   Genes: k141_47_62

4. Galactose transport via PTS
   D-Galactose [extracellular space] + Phosphoenolpyruvate [cytosol] <=> D-Galactose 6-phosphate [cytosol] + Pyruvate [cytosol]
   Genes: k141_47_62

5. L-alanine transport via ABC system
   L-Alanine [extracellular space] + ATP [cytosol] + H2O [cytosol] => ADP [cytosol] + L-Alanine [cytosol] + H+ [cytosol] + Phosphate [cytosol]
   Genes: k141_16_19 or k141_43_131 or k141_58_28

6. ARBT6Pt
   Arbutin 6-phosphate [extracellular space] <=> Arbutin 6-phosphate [cytosol]

7. Arbutin transport via PEPPyr PTS
   Arbutin [extracellular space] + Phosphoenolpyruvate [cytosol] => Arbutin 6-phosphate [cytosol] + Pyruvate [cytosol]
   Genes: k141_47_62

8. L-arabinose transport via proton symport
   L-Arabinose [extracellular space] + H+ [extracellular space] => L-Arabinose [cytosol] + H+ [cytosol]
   Genes: k141_45_205

9. L-aspartate transport via ABC system, EC 3.6.3.21
   L-Aspartate [extracellular space] + ATP [cytosol] + H2O [cytosol] => ADP [cytosol] + L-Aspartate [cytosol] + H+ [cytosol] + Phosphate [cytosol]
   Genes: k141_43_131 or k141_58_28 or k141_58_81

10. Calcium efflux  via ABC system, EC 3.6.3.8
   ATP [cytosol] + Calcium [cytosol] + H2O [cytosol] => ADP [cytosol] + Calcium [extracellular space] + H+ [cytosol] + Phosphate [cytosol]
   Genes: k141_3_180

11. Cadmium transport out via ABC system, EC 3.6.3.3, 3.6.3.46
   ATP [cytosol] + Cadmium [cytosol] + H2O [cytosol] => ADP [cytosol] + Cadmium [extracellular space] + H+ [cytosol] + Phosphate [cytosol]
   Genes: k141_45_198 or k141_45_93

12. Cadminum transport out via antiport
   Cadmium [cytosol] + H+ [extracellular space] + Potassium [extracellular space] => Cadmium [extracellular space] + H+ [cytosol] + Potassium [cytosol]
   Genes: k141_45_34

13. Choline transport via ABC system
   ATP [cytosol] + Choline [extracellular space] + H2O [cytosol] => ADP [cytosol] + Choline [cytosol] + H+ [cytosol] + Phosphate [cytosol]
   Genes: k141_43_62 or k141_54_66

14. L-cysteine transport via ABC system, EC 3.6.3.21
   ATP [cytosol] + L-Cysteine [extracellular space] + H2O [cytosol] => ADP [cytosol] + L-Cysteine [cytosol] + H+ [cytosol] + Phosphate [cytosol]
   Genes: k141_41_202 or k141_43_131 or k141_58_28

15. Major Facilitator(MFS) TCDB:2.A.1.14.6
   Chloride [extracellular space] <=> Chloride [cytosol]
   Genes: k141_54_1

16. D-alanine transport via proton symport
   D-Alanine [extracellular space] + H+ [extracellular space] => D-Alanine [cytosol] + H+ [cytosol]
   Genes: k141_45_233

17. Dodecanoate transport via proton symport
   Dodecanoate (n-C12:0) [periplasm] + H+ [periplasm] => Dodecanoate (n-C12:0) [cytosol] + H+ [cytosol]

18. Dihydroxyacetone transport via facilitated diffusion
   Dihydroxyacetone [extracellular space] <=> Dihydroxyacetone [cytosol]
   Genes: k141_31_77

19. D-serine transport via proton symport
   H+ [extracellular space] + D-Serine [extracellular space] => H+ [cytosol] + D-Serine [cytosol]
   Genes: k141_45_233

20. Iron (II) transport via ABC system
   ATP [cytosol] + Fe2+ [extracellular space] + H2O [cytosol] => ADP [cytosol] + Fe2+ [cytosol] + H+ [cytosol] + Phosphate [cytosol]
   Genes: k141_45_354 or k141_47_44

21. Iron (III) transport via ABC system, EC 3.6.3.30
   ATP [cytosol] + Iron (Fe3+) [extracellular space] + H2O [cytosol] => ADP [cytosol] + Iron (Fe3+) [cytosol] + H+ [cytosol] + Phosphate [cytosol]
   Genes: k141_31_203 or k141_45_354 or k141_45_355 or k141_45_88 or (k141_16_19 and k141_43_131) or (k141_31_203 and k141_45_355) or (k141_45_354 and k141_45_355)

22. Iron  III  dicitrate transport via ABC system
   ATP [cytosol] + 2 Citrate [extracellular space] + Iron (Fe3+) [extracellular space] + H2O [cytosol] => ADP [cytosol] + 2 Citrate [cytosol] + Iron (Fe3+) [cytosol] + H+ [cytosol] + Phosphate [cytosol]
   Genes: k141_45_355 or k141_45_399 or (k141_45_355 and k141_45_88)

23. Formate transport in via proton symport
   Formate [extracellular space] + H+ [extracellular space] => Formate [cytosol] + H+ [cytosol]
   Genes: k141_41_169

24. D-fructose transport via PEP:Pyr PTS
   D-Fructose [extracellular space] + Phosphoenolpyruvate [cytosol] => D-Fructose 1-phosphate [cytosol] + Pyruvate [cytosol]
   Genes: k141_47_62

25. D-fructose transport in via proton symport (periplasm)
   D-Fructose [periplasm] + H+ [periplasm] => D-Fructose [cytosol] + H+ [cytosol]
   Genes: k141_45_205

26. Galactitol transport via PEP:Pyr PTS
   Galactitol [extracellular space] + Phosphoenolpyruvate [cytosol] => Galactitol 1-phosphate [cytosol] + Pyruvate [cytosol]
   Genes: k141_47_62

27. D-Galacturonate transport (transport mechanism unknown - evidence from biolog data)
   D-Galacturonate [extracellular space] <=> D-Galacturonate [cytosol]

28. D-galacturonate transport via proton symport, reversible
   D-Galacturonate [extracellular space] + H+ [extracellular space] => D-Galacturonate [cytosol] + H+ [cytosol]
   Genes: k141_31_17

29. D galactose transport in via proton symport
   D-Galactose [extracellular space] + H+ [extracellular space] => D-Galactose [cytosol] + H+ [cytosol]
   Genes: k141_45_205

30. D-glucosamine transport via PEP:Pyr PTS
   D-Glucosamine [extracellular space] + Phosphoenolpyruvate [cytosol] => D-Glucosamine 6-phosphate [cytosol] + Pyruvate [cytosol]
   Genes: k141_47_62

31. D-glucuronate transport via proton symport, reversible
   D-Glucuronate [extracellular space] + H+ [extracellular space] => D-Glucuronate [cytosol] + H+ [cytosol]
   Genes: k141_31_149 or k141_31_17

32. D-glucose transport via PEP:Pyr PTS
   D-Glucose [extracellular space] + Phosphoenolpyruvate [cytosol] => D-Glucose 6-phosphate [cytosol] + Pyruvate [cytosol]
   Genes: k141_47_62

33. L-glutamine transport via ABC system, EC 3.6.3.21
   ATP [cytosol] + L-Glutamine [extracellular space] + H2O [cytosol] => ADP [cytosol] + L-Glutamine [cytosol] + H+ [cytosol] + Phosphate [cytosol]
   Genes: k141_33_56 or k141_41_202 or k141_43_131 or k141_58_28 or k141_58_81

34. Glucan transport via ATP transporter
   ATP [cytosol] + Beta-1,3/1,4-glucan (Barley, n=6, Glc beta1->3,4 Glc) [extracellular space] + H2O [cytosol] => ADP [cytosol] + Beta-1,3/1,4-glucan (Barley, n=6, Glc beta1->3,4 Glc) [cytosol] + H+ [cytosol] + Phosphate [cytosol]

35. Glucan transport via ATP transporter
   ATP [cytosol] + Beta-1,3/1,4-glucan (Barley, n=4, Glc beta1->3,4 Glc) [extracellular space] + H2O [cytosol] => ADP [cytosol] + Beta-1,3/1,4-glucan (Barley, n=4, Glc beta1->3,4 Glc) [cytosol] + H+ [cytosol] + Phosphate [cytosol]

36. L-glutamate transport via ABC system, EC 3.6.3.21
   ATP [cytosol] + L-Glutamate [extracellular space] + H2O [cytosol] => ADP [cytosol] + L-Glutamate [cytosol] + H+ [cytosol] + Phosphate [cytosol]
   Genes: k141_43_131 or k141_58_28 or k141_58_81

37. Glycerol 3 phosphate transport in via proton symport
   Glycerol 3-phosphate [extracellular space] + H+ [extracellular space] => Glycerol 3-phosphate [cytosol] + H+ [cytosol]
   Genes: k141_54_74

38. Glycine betaine transport via ABC system
   ATP [cytosol] + Glycine betaine [extracellular space] + H2O [cytosol] => ADP [cytosol] + Glycine betaine [cytosol] + H+ [cytosol] + Phosphate [cytosol]
   Genes: k141_16_19 or k141_43_62 or k141_45_88 or k141_54_66

39. Glycerol-3-phosphate : phosphate antiporter
   Glycerol 3-phosphate [extracellular space] + Phosphate [cytosol] => Glycerol 3-phosphate [cytosol] + Phosphate [extracellular space]
   Genes: k141_54_74

40. Glutathione transport
   ATP [cytosol] + Reduced glutathione [extracellular space] + H2O [cytosol] => ADP [cytosol] + Reduced glutathione [cytosol] + H+ [cytosol] + Phosphate [cytosol]
   Genes: k141_41_202 or k141_58_81

41. H2s transport (diffusion)
   Hydrogen sulfide [cytosol] <=> Hydrogen sulfide [extracellular space]
   Genes: none (spontaneous)

42. Hexadecanoate transport via proton symport
   H+ [periplasm] + Hexadecanoate (n-C16:0) [periplasm] => H+ [cytosol] + Hexadecanoate (n-C16:0) [cytosol]

43. L-histidine transport via ABC system, EC 3.6.3.21
   ATP [cytosol] + H2O [cytosol] + L-Histidine [extracellular space] => ADP [cytosol] + H+ [cytosol] + L-Histidine [cytosol] + Phosphate [cytosol]
   Genes: k141_43_131 or k141_54_70 or k141_58_28

44. L-isoleucine transport via ABC system
   ATP [cytosol] + H2O [cytosol] + L-Isoleucine [extracellular space] => ADP [cytosol] + H+ [cytosol] + L-Isoleucine [cytosol] + Phosphate [cytosol]
   Genes: k141_16_19 or k141_43_131 or k141_58_28

45. Inositol transport in via ABC transport
   ATP [cytosol] + H2O [cytosol] + Myo-Inositol [extracellular space] => ADP [cytosol] + H+ [cytosol] + Myo-Inositol [cytosol] + Phosphate [cytosol]
   Genes: k141_43_131

46. Inositol transport in via proton symport
   H+ [extracellular space] + Myo-Inositol [extracellular space] => H+ [cytosol] + Myo-Inositol [cytosol]
   Genes: k141_45_205

47. Potassium ABC transporter, EC 3.6.3.10, 3.6.3.12
   ATP [cytosol] + H2O [cytosol] + Potassium [extracellular space] => ADP [cytosol] + H+ [cytosol] + Potassium [cytosol] + Phosphate [cytosol]
   Genes: k141_45_197 or k141_45_198 or (k141_45_197 and k141_45_198) or (k141_45_197 and k141_45_198 and k141_45_199)

48. L-leucine transport via ABC system
   ATP [cytosol] + H2O [cytosol] + L-Leucine [extracellular space] => ADP [cytosol] + H+ [cytosol] + L-Leucine [cytosol] + Phosphate [cytosol]
   Genes: k141_16_19 or k141_43_131 or k141_58_28

49. Laminoribiose transport via ABC-transporter
   ATP [cytosol] + H2O [cytosol] + Laminaribiose [extracellular space] => ADP [cytosol] + H+ [cytosol] + Laminaribiose [cytosol] + Phosphate [cytosol]

50. Maltose transport via PEP:Pyr PTS
   Maltose [extracellular space] + Phosphoenolpyruvate [cytosol] => Maltose 6'-phosphate [cytosol] + Pyruvate [cytosol]
   Genes: k141_47_62

51. Malate HNa lactate antiporter
   2 H+ [extracellular space] + L-Lactate [cytosol] + L-Malate [extracellular space] + Sodium [cytosol] => 2 H+ [cytosol] + L-Lactate [extracellular space] + L-Malate [cytosol] + Sodium [extracellular space]
   Genes: k141_3_109

52. Mannotriose transport via ABC transporter
   ATP [cytosol] + H2O [cytosol] + Mannotriose (beta-1,4) [extracellular space] => ADP [cytosol] + H+ [cytosol] + Mannotriose (beta-1,4) [cytosol] + Phosphate [cytosol]

53. D-mannose transport via PEP:Pyr PTS
   D-Mannose [extracellular space] + Phosphoenolpyruvate [cytosol] => D-Mannose 6-phosphate [cytosol] + Pyruvate [cytosol]
   Genes: k141_47_62

54. Melibiose transport (transport mechanism unknown - evidence from biolog data)
   Melibiose [extracellular space] <=> Melibiose [cytosol]

55. D-methionine transport via ABC system
   ATP [cytosol] + H2O [cytosol] + D-Methionine [extracellular space] => ADP [cytosol] + H+ [cytosol] + D-Methionine [cytosol] + Phosphate [cytosol]
   Genes: k141_33_56 or k141_41_202 or k141_58_81

56. L methionine S oxide transport via ABC system
   ATP [cytosol] + H2O [cytosol] + L Methionine S oxide [extracellular space] => ADP [cytosol] + H+ [cytosol] + L Methionine S oxide [cytosol] + Phosphate [cytosol]
   Genes: k141_33_56 or k141_41_202

57. L-methionine transport via ABC system
   ATP [cytosol] + H2O [cytosol] + L-Methionine [extracellular space] => ADP [cytosol] + H+ [cytosol] + L-Methionine [cytosol] + Phosphate [cytosol]
   Genes: k141_33_56 or k141_41_202 or k141_43_131 or k141_58_28 or k141_58_81

58. Magnesium transport in/out via permease (no H+)
   Magnesium [cytosol] <=> Magnesium [extracellular space]
   Genes: k141_16_86 or k141_29_21 or k141_43_105

59. Mannitol transport via PEP:Pyr PTS
   D-Mannitol [extracellular space] + Phosphoenolpyruvate [cytosol] => D-Mannitol 1-phosphate [cytosol] + Pyruvate [cytosol]
   Genes: k141_47_60 or (k141_47_60 and k141_47_62)

60. Methanesulfonate transport via ABC system
   ATP [cytosol] + H2O [cytosol] + Methanesulfonate [extracellular space] => ADP [cytosol] + H+ [cytosol] + Methanesulfonate [cytosol] + Phosphate [cytosol]
   Genes: k141_31_46

61. NADH: quinone oxidoreductas, NQR-type
   4 H+ [cytosol] + Sodium [cytosol] + Nicotinamide adenine dinucleotide - reduced [cytosol] + Ubiquinone-8 [cytosol] => 3 H+ [periplasm] + Sodium [periplasm] + Nicotinamide adenine dinucleotide [cytosol] + Ubiquinol-8 [cytosol]
   Genes: k141_41_47 and k141_41_48 and k141_41_49 and k141_41_51

62. Sodium proton antiporter (H:NA is 2)
   2 H+ [extracellular space] + Sodium [cytosol] => 2 H+ [cytosol] + Sodium [extracellular space]
   Genes: k141_12_37 or k141_28_19 or (k141_28_19 and k141_3_109)

63. Nitrate transport in via proton symport
   H+ [extracellular space] + Nitrate [extracellular space] => H+ [cytosol] + Nitrate [cytosol]

64. Octadecanoate transport via proton symport
   H+ [periplasm] + Octadecanoate (n-C18:0) [periplasm] => H+ [cytosol] + Octadecanoate (n-C18:0) [cytosol]

65. OXAt_1
   Oxalate [extracellular space] <=> Oxalate [cytosol]

66. Inorganic diphosphatase (sodium translocation)
   H2O [cytosol] + Sodium [cytosol] + Diphosphate [cytosol] => H+ [cytosol] + Sodium [extracellular space] + 2 Phosphate [cytosol]
   Genes: k141_41_46

67. Propanoyl phosphate transport (transport mechanism unknown - evidence from biolog data)
   Propanoyl phosphate [extracellular space] <=> Propanoyl phosphate [cytosol]

68. L-proline transport via ABC system
   ATP [cytosol] + H2O [cytosol] + L-Proline [extracellular space] => ADP [cytosol] + H+ [cytosol] + Phosphate [cytosol] + L-Proline [cytosol]
   Genes: k141_16_19 or k141_43_131 or k141_45_88 or k141_54_66 or k141_58_28

69. Putrescine transport via ABC system, EC 3.6.3.31
   ATP [cytosol] + H2O [cytosol] + Putrescine [extracellular space] => ADP [cytosol] + H+ [cytosol] + Phosphate [cytosol] + Putrescine [cytosol]
   Genes: k141_41_202 or k141_41_79 or k141_47_34 or k141_54_66

70. Raffinose transport in via proton symport
   H+ [extracellular space] + Raffinose [extracellular space] => H+ [cytosol] + Raffinose [cytosol]

71. L-serine transport via ABC system (periplasm)
   ATP [cytosol] + H2O [cytosol] + L-Serine [periplasm] => ADP [cytosol] + H+ [cytosol] + Phosphate [cytosol] + L-Serine [cytosol]
   Genes: k141_16_19

72. Siderophore Mediated Iron Acquisition: Staphyloferrin B transport via ABC
   ATP [cytosol] + H2O [cytosol] + Iron bound extracellular staphyloferrin A [extracellular space] => ADP [cytosol] + Fe2+ [cytosol] + H+ [cytosol] + Phosphate [cytosol] + Staphyloferrin A [cytosol]
   Genes: k141_45_354

73. Siderophore Mediated Iron Acquisition: Staphyloferrin A export
   ATP [cytosol] + H2O [cytosol] + Staphyloferrin A [cytosol] => ADP [cytosol] + H+ [cytosol] + Phosphate [cytosol] + Staphyloferrin A [extracellular space]
   Genes: k141_45_354

74. Sulfate transport in via proton symport
   H+ [extracellular space] + Sulfate [extracellular space] => H+ [cytosol] + Sulfate [cytosol]
   Genes: k141_28_6

75. Spermidine transport via ABC system, EC 3.6.3.31
   ATP [cytosol] + H2O [cytosol] + Spermidine [extracellular space] => ADP [cytosol] + H+ [cytosol] + Phosphate [cytosol] + Spermidine [cytosol]
   Genes: k141_41_202 or k141_41_79

76. Sucrose transport via PEP:Pyr PTS
   Phosphoenolpyruvate [cytosol] + Sucrose [extracellular space] => Pyruvate [cytosol] + Sucrose 6-phosphate [cytosol]
   Genes: k141_47_62

77. Sulfate transport via ABC system, EC 3.6.3.25
   ATP [cytosol] + H2O [cytosol] + Sulfate [extracellular space] => ADP [cytosol] + H+ [cytosol] + Phosphate [cytosol] + Sulfate [cytosol]
   Genes: k141_28_6 or k141_41_202 or k141_58_28 or (k141_28_6 and k141_58_28)

78. D-tartrate transport (transport mechanism unknown - evidence from biolog data)
   D-tartrate [extracellular space] <=> D-tartrate [cytosol]

79. Thiamine transport via ABC system
   ATP [cytosol] + H2O [cytosol] + Thiamin [extracellular space] => ADP [cytosol] + H+ [cytosol] + Phosphate [cytosol] + Thiamin [cytosol]
   Genes: k141_31_180

80. Trehalose transport via PEP:Pyr PTS, EC 2.7.1.69
   Phosphoenolpyruvate [cytosol] + Trehalose [extracellular space] => Pyruvate [cytosol] + Alpha,alpha'-Trehalose 6-phosphate [cytosol]
   Genes: k141_47_62

81. Thiosulfate transport via ABC system, EC 3.6.3.25
   ATP [cytosol] + H2O [cytosol] + Thiosulfate [extracellular space] => ADP [cytosol] + H+ [cytosol] + Phosphate [cytosol] + Thiosulfate [cytosol]
   Genes: k141_28_6 and k141_58_28

82. Trithionate transport
   Trithionate [extracellular space] => Trithionate [periplasm]

83. L-valine transport via ABC system
   ATP [cytosol] + H2O [cytosol] + L-Valine [extracellular space] => ADP [cytosol] + H+ [cytosol] + Phosphate [cytosol] + L-Valine [cytosol]
   Genes: k141_16_19 or k141_43_131 or k141_58_28

84. Xylotriose ABC transport
   ATP [cytosol] + H2O [cytosol] + Xylotriose [extracellular space] => ADP [cytosol] + H+ [cytosol] + Phosphate [cytosol] + Xylotriose [cytosol]

85. Oligo-xylan ABC transport
   ATP [cytosol] + H2O [cytosol] + Xylan (4 backbone units, 1 glcur side chain) [extracellular space] => ADP [cytosol] + H+ [cytosol] + Phosphate [cytosol] + Xylan (4 backbone units, 1 glcur side chain) [cytosol]

86. Xylobiose ABC transport
   ATP [cytosol] + H2O [cytosol] + Xylobiose [extracellular space] => ADP [cytosol] + H+ [cytosol] + Phosphate [cytosol] + Xylobiose [cytosol]

87. D-xylose transport via ABC system
   ATP [cytosol] + H2O [cytosol] + D-Xylose [extracellular space] => ADP [cytosol] + H+ [cytosol] + Phosphate [cytosol] + D-Xylose [cytosol]
   Genes: k141_33_56

88. D-xylose transport in via proton symport
   H+ [extracellular space] + D-Xylose [extracellular space] => H+ [cytosol] + D-Xylose [cytosol]
   Genes: k141_45_205 or k141_49_19

89. Facilitated diffusion
   Folate [extracellular space] => Folate [cytosol]

90. Acetoin transport via ABC system
   R Acetoin [extracellular space] + ATP [cytosol] + H2O [cytosol] => R Acetoin [cytosol] + ADP [cytosol] + H+ [cytosol] + Phosphate [cytosol]
   Genes: k141_43_131 or (k141_43_131 and k141_45_88 and k141_58_79)

91. Acetoin efflux  via ABC system
   R Acetoin [cytosol] + ATP [cytosol] + H2O [cytosol] => R Acetoin [extracellular space] + ADP [cytosol] + H+ [cytosol] + Phosphate [cytosol]
   Genes: k141_43_131 and k141_45_88 and k141_58_79

92. Cobalt (Co+2) transport via diffusion (extracellular to cytoplasm)
   Co2+ [cytosol] <=> Co2+ [extracellular space]
   Genes: k141_29_21 or k141_43_105

93. Cobalt transport via ABC system
   ATP [cytosol] + Co2+ [extracellular space] + H2O [cytosol] => ADP [cytosol] + Co2+ [cytosol] + H+ [cytosol] + Phosphate [cytosol]
   Genes: k141_31_46

94. Copper transport via ABC system, EC 3.6.3.4
   ATP [cytosol] + Copper [extracellular space] + H2O [cytosol] => ADP [cytosol] + Copper [cytosol] + H+ [cytosol] + Phosphate [cytosol]
   Genes: k141_45_198

95. Copper export via ATPase, EC 3.6.3.4
   ATP [cytosol] + Copper [cytosol] + H2O [cytosol] => ADP [cytosol] + Copper [extracellular space] + H+ [cytosol] + Phosphate [cytosol]
   Genes: k141_45_198 or k141_45_93 or (k141_45_198 and k141_45_93)

96. Manganese transport via ABC system, EC 3.6.3.35
   ATP [cytosol] + H2O [cytosol] + Manganese [extracellular space] => ADP [cytosol] + H+ [cytosol] + Manganese [cytosol] + Phosphate [cytosol]
   Genes: k141_22_12 or k141_31_203 or (k141_31_143 and k141_41_79) or (k141_31_143 and k141_31_202 and k141_41_79)

97. Mn2t
   2 H+ [extracellular space] + Manganese [cytosol] => 2 H+ [cytosol] + Manganese [extracellular space]
   Genes: k141_70_31

98. Manganese transport in via proton symport
   H+ [extracellular space] + Manganese [extracellular space] => H+ [cytosol] + Manganese [cytosol]
   Genes: k141_70_31

99. Molybdate transport via ABC system, EC 3.6.3.29
   ATP [cytosol] + H2O [cytosol] + Molybdate [extracellular space] => ADP [cytosol] + H+ [cytosol] + Molybdate [cytosol] + Phosphate [cytosol]
   Genes: k141_45_272 or k141_58_28 or k141_70_38

100. T06232b, EC 3.6.3.29
   ATP [cytosol] + H2O [cytosol] + Molybdate [cytosol] => ADP [cytosol] + H+ [cytosol] + Molybdate [extracellular space] + Phosphate [cytosol]
   Genes: k141_70_38

101. Nickel transport via ABC system, EC 3.6.3.24
   ATP [cytosol] + H2O [cytosol] + Nickel [extracellular space] => ADP [cytosol] + H+ [cytosol] + Nickel [cytosol] + Phosphate [cytosol]
   Genes: k141_58_81

102. Nickel transport in/out via permease(noH+)
   Nickel [cytosol] <=> Nickel [extracellular space]
   Genes: k141_43_105

103. Zinc transport out via antiport
   H+ [extracellular space] + Potassium [extracellular space] + Zinc [cytosol] => H+ [cytosol] + Potassium [cytosol] + Zinc [extracellular space]
   Genes: k141_45_34

104. Zinc transport via ABC system, EC 3.6.3.5
   ATP [cytosol] + H2O [cytosol] + Zinc [extracellular space] => ADP [cytosol] + H+ [cytosol] + Phosphate [cytosol] + Zinc [cytosol]
   Genes: k141_31_143 or k141_31_203 or (k141_31_143 and k141_31_203) or (k141_31_143 and k141_31_202 and k141_41_79)

Subsystem: Transport